# Degradation of aromatic compounds - Shinella sumterensis
KEGG pathway ssum01220
Organism: Shinella sumterensis (Prokaryotes > Bacteria > Alphaproteobacteria > Shinella)
Projected from a reference pathway through KEGG orthologs, so not all of it need apply to this organism.
Class: Pathway map

Microorganisms are known to be capable of degrading diverse chemical substances including man-made chemicals in the environment that are mostly aromatic compounds. This diagram illustrates combination patterns of reaction modules for biodegradation of aromatic compounds, consisting of three main types of ring dihydroxylation modules, followed by meta- or ortho-cleavage modules, together with an optional preprocessing module for converting methyl group to carboxyl group on the aromatic ring.

Catechol ortho-cleavage, catechol => 3-oxoadipate (module M00568, partly present):
(1) Catechol => cis,cis-Muconate. Catechol + Oxygen <=> cis,cis-Muconate (R00817, EC 1.13.11.1). Catalysed by catechol 1,2-dioxygenase: Q9314_19435.
(2) cis,cis-Muconate => (S)-5-Oxo-2,5-dihydrofuran-2-acetate. Reaction R06989. No gene is listed for this step.
(3) (S)-5-Oxo-2,5-dihydrofuran-2-acetate => 2-Oxo-2,3-dihydrofuran-5-acetate. Reaction R06990. No gene is listed for this step.
(4) 2-Oxo-2,3-dihydrofuran-5-acetate => 3-Oxoadipate. 2-Oxo-2,3-dihydrofuran-5-acetate + H2O <=> 3-Oxoadipate (R02991, EC 3.1.1.24). Catalysed by 3-oxoadipate enol-lactonase: pcaD (Q9314_13775).

Further reactions:
- Catechol => 2-Hydroxymuconate semialdehyde. Catechol + Oxygen <=> 2-Hydroxymuconate semialdehyde (R00816, EC 1.13.11.2). Catalysed by catechol 2,3-dioxygenase: Q9314_05645.
- 4-Methylcatechol => 2-Hydroxy-5-methyl-cis,cis-muconic semialdehyde. 4-Methylcatechol + Oxygen <=> 2-Hydroxy-5-methyl-cis,cis-muconic semialdehyde (R05295, EC 1.13.11.2). Catalysed by catechol 2,3-dioxygenase: Q9314_05645.
- trans-Cinnamate => cis-3-(3-Carboxyethenyl)-3,5-cyclohexadiene-1,2-diol. trans-Cinnamate + Oxygen + NADH + H+ <=> cis-3-(3-Carboxyethenyl)-3,5-cyclohexadiene-1,2-diol + NAD+ (R06783, EC 1.14.12.19). Catalysed by 3-phenylpropionate/trans-cinnamate dioxygenase ferredoxin reductase component: Q9314_06940.
- 5-Carboxymethyl-2-hydroxymuconate <=> 5-Carboxy-2-oxohept-3-enedioate (R04379, EC 5.3.3.10). Catalysed by 5-carboxymethyl-2-hydroxymuconate isomerase: Q9314_19395.
- 4-Methylcatechol => 3-Methyl-cis,cis-hexadienedioate. 4-Methylcatechol + Oxygen <=> 3-Methyl-cis,cis-hexadienedioate (R05299, EC 1.13.11.1). Catalysed by catechol 1,2-dioxygenase: Q9314_19435.
- 3,4-Dihydroxybenzoate => 3-Carboxy-cis,cis-muconate. 3,4-Dihydroxybenzoate + Oxygen <=> 3-Carboxy-cis,cis-muconate (R01631, EC 1.13.11.3). Catalysed by protocatechuate 3,4-dioxygenase, alpha subunit: pcaG (Q9314_13755); protocatechuate 3,4-dioxygenase, beta subunit: pcaH (Q9314_13760).
- 3-Carboxy-cis,cis-muconate => 2-Carboxy-2,5-dihydro-5-oxofuran-2-acetate. 2-Carboxy-2,5-dihydro-5-oxofuran-2-acetate <=> 3-Carboxy-cis,cis-muconate (R03307, EC 5.5.1.2). Catalysed by 3-carboxy-cis,cis-muconate cycloisomerase: Q9314_13750.
- 2-Carboxy-2,5-dihydro-5-oxofuran-2-acetate => 2-Oxo-2,3-dihydrofuran-5-acetate. 2-Carboxy-2,5-dihydro-5-oxofuran-2-acetate <=> 2-Oxo-2,3-dihydrofuran-5-acetate + CO2 (R03470, EC 4.1.1.44). Catalysed by 4-carboxymuconolactone decarboxylase: pcaC (Q9314_13770), Q9314_24535.
- 4-Hydroxybenzoate => 3,4-Dihydroxybenzoate. 4-Hydroxybenzoate + Oxygen + NADPH + H+ <=> 3,4-Dihydroxybenzoate + NADP+ + H2O (R01298, EC 1.14.13.2). Catalysed by p-hydroxybenzoate 3-monooxygenase: pobA (Q9314_13835).
- 2,3-Dihydroxytoluene => 2-Hydroxy-6-keto-2,4-heptadienoate. 2,3-Dihydroxytoluene + Oxygen <=> 2-Hydroxy-6-keto-2,4-heptadienoate (R04089, EC 1.13.11.2). Catalysed by catechol 2,3-dioxygenase: Q9314_05645.
- 3-Vinylcatechol => 2-Hydroxy-6-oxoocta-2,4,7-trienoate. 3-Vinylcatechol + Oxygen <=> 2-Hydroxy-6-oxoocta-2,4,7-trienoate (R05404, EC 1.13.11.2). Catalysed by catechol 2,3-dioxygenase: Q9314_05645.
- 2,4-Dichlorophenol => 3,5-Dichlorocatechol. 2,4-Dichlorophenol + Oxygen + NADPH + H+ <=> 3,5-Dichlorocatechol + NADP+ + H2O (R03997, EC 1.14.13.20). Catalysed by 2,4-dichlorophenol 6-monooxygenase: Q9314_11240.
- 2-Chloromaleylacetate => 2-Maleylacetate. 2-Chloromaleylacetate + NADH <=> 2-Maleylacetate + NAD+ + Cl- (R05355, EC 1.3.1.32). Catalysed by maleylacetate reductase: Q9314_11210.
- 4-Chlorophenol => 4-Chlorocatechol. 4-Chlorophenol + Oxygen + NADPH + H+ <=> 4-Chlorocatechol + NADP+ + H2O (R05441, EC 1.14.13.20). Catalysed by 2,4-dichlorophenol 6-monooxygenase: Q9314_11240.
- Phenylpropanoate => cis-3-(Carboxy-ethyl)-3,5-cyclo-hexadiene-1,2-diol. Phenylpropanoate + Oxygen + NADH + H+ <=> cis-3-(Carboxy-ethyl)-3,5-cyclo-hexadiene-1,2-diol + NAD+ (R06782, EC 1.14.12.19). Catalysed by 3-phenylpropionate/trans-cinnamate dioxygenase ferredoxin reductase component: Q9314_06940.
- 1-Hydroxymethylnaphthalene => 1-Naphthaldehyde. 1-Hydroxymethylnaphthalene + NAD+ <=> 1-Naphthaldehyde + NADH + H+ (R06917, EC 1.1.1.1). Catalysed by alcohol dehydrogenase: Q9314_05765; S-(hydroxymethyl)glutathione dehydrogenase / alcohol dehydrogenase: Q9314_02205; alcohol dehydrogenase, propanol-preferring: Q9314_05765, adhP (Q9314_12225), Q9314_22635.
- (2-Naphthyl)methanol => 2-Naphthaldehyde. (2-Naphthyl)methanol + NAD+ <=> 2-Naphthaldehyde + NADH + H+ (R06927, EC 1.1.1.1). Catalysed by alcohol dehydrogenase: Q9314_05765; S-(hydroxymethyl)glutathione dehydrogenase / alcohol dehydrogenase: Q9314_02205; alcohol dehydrogenase, propanol-preferring: Q9314_05765, adhP, Q9314_22635.
- 2-Bromomaleylacetate => 2-Maleylacetate. 2-Bromomaleylacetate + NADH + H+ <=> 2-Maleylacetate + NAD+ + Bromide (R07781, EC 1.3.1.32). Catalysed by maleylacetate reductase: Q9314_11210.
